One subsystem of Path2Models BMID000000141052, a genome-scale metabolic model of Escherichia coli (strain ATCC 55124 / KO11): 11 reactions and 14 genes.
The model assigns no subsystems; reactions are grouped by the KEGG pathway of their KEGG reaction, so a group may be only a fragment of its pathway. Arrows are two-way because the pipeline did not curate directions.

1. (S)-3-Hydroxybutanoyl-CoA:NAD+ oxidoreductase, EC 1.1.1.157, 1.1.1.211, 1.1.1.35
   H(+) + NADH(2-) + acetoacetyl-CoA(4-) <=> (S)-3-hydroxybutanoyl-CoA(4-) + NAD(+)  (intracellular)
   Genes: EKO11_1425 or EKO11_4513 or EKO11_2418
   KEGG R01975

2. (S)-3-Hydroxybutanoyl-CoA hydro-lyase, EC 4.2.1.-, 4.2.1.116, 4.2.1.17, 4.2.1.55
   H2O + crotonoyl-CoA(4-) <=> (S)-3-hydroxybutanoyl-CoA(4-)  (intracellular)
   Genes: EKO11_1425 or EKO11_2420 or EKO11_4513 or MetaCyc_GI1Q_827_MONOMER or MetaCyc_GI1Q_2464_MONOMER or MetaCyc_GI1Q_3951_MONOMER
   KEGG R03026

3. Butanoyl-CoA:(acceptor) 2,3-oxidoreductase, EC 1.3.1.44, 1.3.8.1, 1.3.99.2
   H(+) + NADH(2-) + crotonoyl-CoA(4-) <=> butanoyl-CoA + NAD(+)  (intracellular)
   Genes: EKO11_3680
   KEGG R01171

4. L-erythro-3,5-diaminohexanoate:NAD+ oxidoreductase (deaminating), EC 1.4.1.11, 1.4.1.-
   H(+) + NADH(2-) + NH4(+) + (5S)-5-amino-3-oxohexanoic acid zwitterion <=> (3S,5S)-3,5-diammoniohexanoate + H2O + NAD(+)  (intracellular)
   KEGG R03349

5. (3S)-3,6-Diaminohexanoate 5,6-aminomutase, EC 5.4.3.3
   (3S)-3,6-diammoniohexanoate <=> (3S,5S)-3,5-diammoniohexanoate  (intracellular)
   KEGG R03275

6. Acetyl-CoA:acetyl-CoA C-acetyltransferase, EC 2.3.1.16, 2.3.1.9
   CoA + acetoacetyl-CoA(4-) <=> 2 acetyl-CoA(4-)  (intracellular)
   Genes: EKO11_0896
   KEGG R00238

7. 2-Oxoadipate:lipoamde 2-oxidoreductase(decarboxylating and acceptor-succinylating), EC 1.2.4.2
   2 H(+) + 2-oxoadipate(2-) + Enzyme N6-(lipoyl)lysine <=> CO(2) + [Dihydrolipoyllysine-residue succinyltransferase] S-glutaryldihydrolipoyllysine  (intracellular)
   Genes: EKO11_3154
   KEGG R01940

8. Glutaryl-CoA:dihydrolipoamide S-succinyltransferase, EC 2.3.1.61
   dihydrolipoylprotein + glutaryl-CoA(5-) <=> CoA + [Dihydrolipoyllysine-residue succinyltransferase] S-glutaryldihydrolipoyllysine  (intracellular)
   Genes: EKO11_3153
   KEGG R02571

9. L-lysine carboxy-lyase (cadaverine-forming), EC 4.1.1.18
   H(+) + L-lysinium(1+) <=> CO(2) + cadaverine  (intracellular)
   Genes: MetaCyc_GI1Q_3807_MONOMER or MetaCyc_GI1Q_4270_MONOMER
   KEGG R00462

10. L-Lysine 2,3-aminomutase, EC 5.4.3.2
   L-lysinium(1+) <=> (3S)-3,6-diammoniohexanoate  (intracellular)
   Genes: MetaCyc_GI1Q_4251_MONOMER
   KEGG R00461

11. L-3-Aminobutyryl-CoA ammonia-lyase, EC 4.3.1.14
   NH4(+) + crotonoyl-CoA(4-) <=> L-3-aminobutanoyl-CoA(3-)  (intracellular)
   KEGG R03030

Subsystem: Lysine degradation